One subsystem of Model Exported from COBRA Toolbox (ashi198/GSMM_internship), a genome-scale metabolic model of an organism or community that the file does not name: 12 reactions and 11 genes.

reaction | equation | compartment | EC | gene rule | PMID
(5S,6S)-6-amino-5-hydroxycyclohexa-1,3-diene-1-carboxyate isomerase | (5S,6S)-6-Amino-5-hydroxycyclohexa-1,3-diene-1-carboxylate <=> (1R,6S)-6-Amino-5-oxocyclohex-2-ene-1-carboxylate | unknownCompartment1 | - | WP_198592845.1 | -
2-heptyl-4(1H)-quinolone,NADH:oxygen oxidoreductase (3-hydroxylating) | NADH + Oxygen + H+ + 2-Heptyl-4(1H)-quinolone <=> H2O + NAD+ + 2-Heptyl-3-hydroxy-quinolone | unknownCompartment1 | - | WP_102298657.1 | -
5-methylphenazine-1-carboxylate,NADH:oxygen oxidoreductase (1-hydroxylating, decarboxylating) | NADH + Oxygen + 5-Methylphenazine-1-carboxylate <=> H2O + NAD+ + CO2 + Pyocyanine | unknownCompartment1 | - | WP_102298657.1 | -
(1R,6R)-1,4,5,5a,6,9-hexahydrophenazine-1,6-dicarboxylate:oxygen oxidoreductase | Oxygen + (1R,6R)-1,4,5,5a,6,9-Hexahydrophenazine-1,6-dicarboxylate <=> Hydrogen peroxide + (1R,10aS)-1,4,10,10a-Tetrahydrophenazine-1,6-dicarboxylate | unknownCompartment1 | - | WP_102299936.1 | -
(1R,10aS)-1,4,10,10a-tetrahydrophenazine-1,6-dicarboxylate:oxygen oxidoreductase | Oxygen + (1R,10aS)-1,4,10,10a-Tetrahydrophenazine-1,6-dicarboxylate <=> Hydrogen peroxide + (5aS)-5,5a-Dihydrophenazine-1,6-dicarboxylate | unknownCompartment1 | - | WP_102299936.1 | -
(1R,10aS)-1,4,10,10a-tetrahydrophenazine-1-carboxylate:oxygen oxidoreductase | Oxygen + (1R,10aS)-1,4,10,10a-Tetrahydrophenazine-1-carboxylate <=> Hydrogen peroxide + (10aS)-10,10a-Dihydrophenazine-1-carboxylate | unknownCompartment1 | - | WP_102299936.1 | -
(1R)-1,4,5,10-tetrahydrophenazine-1-carboxylate:oxygen oxidoreductase | Oxygen + (1R)-1,4,5,10-Tetrahydrophenazine-1-carboxylate => Hydrogen peroxide + 5,10-Dihydrophenazine-1-carboxylate | unknownCompartment1 | - | WP_102299936.1 | -
R11578 | NADH + Oxygen + H+ + Phenazine-1-carboxylate <=> H2O + NAD+ + CO2 + 1-Hydroxyphenazine | unknownCompartment1 | - | WP_102298657.1 | -
Anthranilate:CoA ligase (AMP-forming) | ATP + CoA + Anthranilate <=> Diphosphate + AMP + Anthraniloyl-CoA | unknownCompartment1 | - | WP_102296063.1 or WP_102298739.1 | -
anthraniloyl-CoA:malonyl-CoA anthraniloyltransferase | Anthraniloyl-CoA + L-Cysteinyl-protein <=> CoA + S-Anthraniloyl-L-cysteinyl-protein | unknownCompartment1 | - | WP_010437276.1 or WP_102281535.1 | -
Chorismate pyruvate-lyase (amino-accepting) | L-Glutamine + Chorismate <=> Pyruvate + L-Glutamate + Anthranilate | unknownCompartment1 | - | WP_102295742.1 or WP_235800403.1 or WP_009848915.1 | -
(2S)-2-amino-4-deoxychorismate:L-glutamate aminotransferase | L-Glutamate + 2-Amino-2-deoxyisochorismate <=> L-Glutamine + Chorismate | unknownCompartment1 | - | WP_235800403.1 or WP_102298893.1 or WP_009848915.1 | -

Genes: WP_102296063.1, WP_102298739.1, WP_102295742.1, WP_235800403.1, WP_009848915.1, WP_102298893.1, WP_198592845.1, WP_102298657.1, WP_102299936.1, WP_010437276.1, WP_102281535.1

Subsystem: Phenazine biosynthesis